Pathway: Metabolic pathways - Francisella salina (part 1 of 6)
KEGG pathway frt01100
Organism: Francisella salina (Prokaryotes > Bacteria > other Gammaproteobacteria > Francisella)
Projected from a reference pathway through KEGG orthologs, so not all of it need apply to this organism.
Class: Pathway map

[Fatty acid biosynthesis, elongation (module M00083, complete in this genome)]
Step 1: Acetyl-[acyl-carrier protein] + Malonyl-[acyl-carrier protein] <=> Acetoacetyl-[acp]. Acetyl-[acyl-carrier protein] + Malonyl-[acyl-carrier protein] <=> Acetoacetyl-[acp] + CO2 + Acyl-carrier protein (R04355, EC 2.3.1.179, 2.3.1.41). Catalysed by 3-oxoacyl-[acyl-carrier-protein] synthase I: F7308_0687; 3-oxoacyl-[acyl-carrier-protein] synthase II: F7308_0690, F7308_0985.
Step 2: Acetoacetyl-[acp] <=> (3R)-3-Hydroxybutanoyl-[acyl-carrier protein]. (3R)-3-Hydroxybutanoyl-[acyl-carrier protein] + NADP+ <=> Acetoacetyl-[acp] + NADPH + H+ (R04533, EC 1.1.1.100). Catalysed by 3-oxoacyl-[acyl-carrier protein] reductase: F7308_0689, F7308_0987.
Step 3: (3R)-3-Hydroxybutanoyl-[acyl-carrier protein] <=> But-2-enoyl-[acyl-carrier protein]. (3R)-3-Hydroxybutanoyl-[acyl-carrier protein] <=> But-2-enoyl-[acyl-carrier protein] + H2O (R04428, EC 4.2.1.59). Catalysed by 3-hydroxyacyl-[acyl-carrier-protein] dehydratase: F7308_0680, F7308_0795.
Step 4: But-2-enoyl-[acyl-carrier protein] <=> Butyryl-[acp]. Butyryl-[acp] + NAD+ <=> But-2-enoyl-[acyl-carrier protein] + NADH + H+ (R04429, EC 1.3.1.9). Catalysed by enoyl-[acyl-carrier protein] reductase I: F7308_1102. Alternatively: Butyryl-[acp] + NADP+ <=> But-2-enoyl-[acyl-carrier protein] + NADPH + H+ (R04430, EC 1.3.1.10). Catalysed by enoyl-[acyl-carrier protein] reductase I: F7308_1102.
Step 5: Butyryl-[acp] + Malonyl-[acyl-carrier protein] <=> 3-Oxohexanoyl-[acp]. Butyryl-[acp] + Malonyl-[acyl-carrier protein] <=> 3-Oxohexanoyl-[acp] + CO2 + Acyl-carrier protein (R04952, EC 2.3.1.179, 2.3.1.41). Catalysed by 3-oxoacyl-[acyl-carrier-protein] synthase I: F7308_0687; 3-oxoacyl-[acyl-carrier-protein] synthase II: F7308_0690, F7308_0985.
Step 6: 3-Oxohexanoyl-[acp] <=> (3R)-3-Hydroxyhexanoyl-[acyl-carrier protein]. (3R)-3-Hydroxyhexanoyl-[acyl-carrier protein] + NADP+ <=> 3-Oxohexanoyl-[acp] + NADPH + H+ (R04953, EC 1.1.1.100). Catalysed by 3-oxoacyl-[acyl-carrier protein] reductase: F7308_0689, F7308_0987.
Step 7: (3R)-3-Hydroxyhexanoyl-[acyl-carrier protein] <=> trans-Hex-2-enoyl-[acp]. (3R)-3-Hydroxyhexanoyl-[acyl-carrier protein] <=> trans-Hex-2-enoyl-[acp] + H2O (R04954, EC 4.2.1.59). Catalysed by 3-hydroxyacyl-[acyl-carrier-protein] dehydratase: F7308_0680, F7308_0795.
Step 8: trans-Hex-2-enoyl-[acp] <=> Hexanoyl-[acp]. Hexanoyl-[acp] + NAD+ <=> trans-Hex-2-enoyl-[acp] + NADH + H+ (R04955, EC 1.3.1.9). Catalysed by enoyl-[acyl-carrier protein] reductase I: F7308_1102. Alternatively: Hexanoyl-[acp] + NADP+ <=> trans-Hex-2-enoyl-[acp] + NADPH + H+ (R04956, EC 1.3.1.10). Catalysed by enoyl-[acyl-carrier protein] reductase I: F7308_1102.
Step 9: Hexanoyl-[acp] + Malonyl-[acyl-carrier protein] <=> 3-Oxooctanoyl-[acp]. Hexanoyl-[acp] + Malonyl-[acyl-carrier protein] <=> 3-Oxooctanoyl-[acp] + CO2 + Acyl-carrier protein (R04957, EC 2.3.1.179, 2.3.1.41). Catalysed by 3-oxoacyl-[acyl-carrier-protein] synthase I: F7308_0687; 3-oxoacyl-[acyl-carrier-protein] synthase II: F7308_0690, F7308_0985.
Step 10: 3-Oxooctanoyl-[acp] <=> (3R)-3-Hydroxyoctanoyl-[acyl-carrier protein]. (3R)-3-Hydroxyoctanoyl-[acyl-carrier protein] + NADP+ <=> 3-Oxooctanoyl-[acp] + NADPH + H+ (R04536, EC 1.1.1.100). Catalysed by 3-oxoacyl-[acyl-carrier protein] reductase: F7308_0689, F7308_0987.
Step 11: (3R)-3-Hydroxyoctanoyl-[acyl-carrier protein] <=> trans-Oct-2-enoyl-[acp]. (3R)-3-Hydroxyoctanoyl-[acyl-carrier protein] <=> trans-Oct-2-enoyl-[acp] + H2O (R04537, EC 4.2.1.59). Catalysed by 3-hydroxyacyl-[acyl-carrier-protein] dehydratase: F7308_0680, F7308_0795.
Step 12: trans-Oct-2-enoyl-[acp] <=> Octanoyl-[acp]. Octanoyl-[acp] + NAD+ <=> trans-Oct-2-enoyl-[acp] + NADH + H+ (R04958, EC 1.3.1.9). Catalysed by enoyl-[acyl-carrier protein] reductase I: F7308_1102. Alternatively: Octanoyl-[acp] + NADP+ <=> trans-Oct-2-enoyl-[acp] + NADPH + H+ (R04959, EC 1.3.1.10). Catalysed by enoyl-[acyl-carrier protein] reductase I: F7308_1102.
Step 13: Octanoyl-[acp] + Malonyl-[acyl-carrier protein] <=> 3-Oxodecanoyl-[acp]. Octanoyl-[acp] + Malonyl-[acyl-carrier protein] <=> 3-Oxodecanoyl-[acp] + CO2 + Acyl-carrier protein (R04960, EC 2.3.1.179, 2.3.1.41). Catalysed by 3-oxoacyl-[acyl-carrier-protein] synthase I: F7308_0687; 3-oxoacyl-[acyl-carrier-protein] synthase II: F7308_0690, F7308_0985.
Step 14: 3-Oxodecanoyl-[acp] <=> (3R)-3-Hydroxydecanoyl-[acyl-carrier protein]. (3R)-3-Hydroxydecanoyl-[acyl-carrier protein] + NADP+ <=> 3-Oxodecanoyl-[acp] + NADPH (R04534, EC 1.1.1.100). Catalysed by 3-oxoacyl-[acyl-carrier protein] reductase: F7308_0689, F7308_0987.
Step 15: (3R)-3-Hydroxydecanoyl-[acyl-carrier protein] <=> trans-Dec-2-enoyl-[acp]. (3R)-3-Hydroxydecanoyl-[acyl-carrier protein] <=> trans-Dec-2-enoyl-[acp] + H2O (R04535, EC 4.2.1.59). Catalysed by 3-hydroxyacyl-[acyl-carrier-protein] dehydratase: F7308_0680, F7308_0795.
Step 16: trans-Dec-2-enoyl-[acp] <=> Decanoyl-[acp]. Decanoyl-[acp] + NAD+ <=> trans-Dec-2-enoyl-[acp] + NADH + H+ (R04961, EC 1.3.1.9). Catalysed by enoyl-[acyl-carrier protein] reductase I: F7308_1102. Alternatively: Decanoyl-[acp] + NADP+ <=> trans-Dec-2-enoyl-[acp] + NADPH + H+ (R04962, EC 1.3.1.10). Catalysed by enoyl-[acyl-carrier protein] reductase I: F7308_1102.
Step 17: Decanoyl-[acp] + Malonyl-[acyl-carrier protein] <=> 3-Oxododecanoyl-[acp]. Decanoyl-[acp] + Malonyl-[acyl-carrier protein] <=> 3-Oxododecanoyl-[acp] + CO2 + Acyl-carrier protein (R04963, EC 2.3.1.179, 2.3.1.41). Catalysed by 3-oxoacyl-[acyl-carrier-protein] synthase I: F7308_0687; 3-oxoacyl-[acyl-carrier-protein] synthase II: F7308_0690, F7308_0985.
Step 18: 3-Oxododecanoyl-[acp] <=> (3R)-3-Hydroxydodecanoyl-[acyl-carrier protein]. (3R)-3-Hydroxydodecanoyl-[acyl-carrier protein] + NADP+ <=> 3-Oxododecanoyl-[acp] + NADPH + H+ (R04964, EC 1.1.1.100). Catalysed by 3-oxoacyl-[acyl-carrier protein] reductase: F7308_0689, F7308_0987.
Step 19: (3R)-3-Hydroxydodecanoyl-[acyl-carrier protein] <=> trans-Dodec-2-enoyl-[acp]. (3R)-3-Hydroxydodecanoyl-[acyl-carrier protein] <=> trans-Dodec-2-enoyl-[acp] + H2O (R04965, EC 4.2.1.59). Catalysed by 3-hydroxyacyl-[acyl-carrier-protein] dehydratase: F7308_0680, F7308_0795.
Step 20: trans-Dodec-2-enoyl-[acp] <=> Dodecanoyl-[acyl-carrier protein]. Dodecanoyl-[acyl-carrier protein] + NAD+ <=> trans-Dodec-2-enoyl-[acp] + NADH + H+ (R04724, EC 1.3.1.9). Catalysed by enoyl-[acyl-carrier protein] reductase I: F7308_1102. Alternatively: Dodecanoyl-[acyl-carrier protein] + NADP+ <=> trans-Dodec-2-enoyl-[acp] + NADPH + H+ (R04725, EC 1.3.1.10). Catalysed by enoyl-[acyl-carrier protein] reductase I: F7308_1102.
Step 21: Dodecanoyl-[acyl-carrier protein] + Malonyl-[acyl-carrier protein] <=> 3-Oxotetradecanoyl-[acp]. Dodecanoyl-[acyl-carrier protein] + Malonyl-[acyl-carrier protein] <=> 3-Oxotetradecanoyl-[acp] + CO2 + Acyl-carrier protein (R04726, EC 2.3.1.179, 2.3.1.41). Catalysed by 3-oxoacyl-[acyl-carrier-protein] synthase I: F7308_0687; 3-oxoacyl-[acyl-carrier-protein] synthase II: F7308_0690, F7308_0985.
Step 22: 3-Oxotetradecanoyl-[acp] <=> (3R)-3-Hydroxytetradecanoyl-[acyl-carrier protein]. (3R)-3-Hydroxytetradecanoyl-[acyl-carrier protein] + NADP+ <=> 3-Oxotetradecanoyl-[acp] + NADPH + H+ (R04566, EC 1.1.1.100). Catalysed by 3-oxoacyl-[acyl-carrier protein] reductase: F7308_0689, F7308_0987.
Step 23: (3R)-3-Hydroxytetradecanoyl-[acyl-carrier protein] <=> trans-Tetradec-2-enoyl-[acp]. (3R)-3-Hydroxytetradecanoyl-[acyl-carrier protein] <=> trans-Tetradec-2-enoyl-[acp] + H2O (R04568, EC 4.2.1.59). Catalysed by 3-hydroxyacyl-[acyl-carrier-protein] dehydratase: F7308_0680, F7308_0795.
Step 24: trans-Tetradec-2-enoyl-[acp] <=> Tetradecanoyl-[acp]. Tetradecanoyl-[acp] + NAD+ <=> trans-Tetradec-2-enoyl-[acp] + NADH + H+ (R04966, EC 1.3.1.9). Catalysed by enoyl-[acyl-carrier protein] reductase I: F7308_1102. Alternatively: Tetradecanoyl-[acp] + NADP+ <=> trans-Tetradec-2-enoyl-[acp] + NADPH + H+ (R04967, EC 1.3.1.10). Catalysed by enoyl-[acyl-carrier protein] reductase I: F7308_1102.
Step 25: Tetradecanoyl-[acp] + Malonyl-[acyl-carrier protein] <=> 3-Oxohexadecanoyl-[acp]. Tetradecanoyl-[acp] + Malonyl-[acyl-carrier protein] <=> 3-Oxohexadecanoyl-[acp] + CO2 + Acyl-carrier protein (R04968, EC 2.3.1.179, 2.3.1.41). Catalysed by 3-oxoacyl-[acyl-carrier-protein] synthase I: F7308_0687; 3-oxoacyl-[acyl-carrier-protein] synthase II: F7308_0690, F7308_0985.
Step 26: 3-Oxohexadecanoyl-[acp] <=> (3R)-3-Hydroxypalmitoyl-[acyl-carrier protein]. (3R)-3-Hydroxypalmitoyl-[acyl-carrier protein] + NADP+ <=> 3-Oxohexadecanoyl-[acp] + NADPH + H+ (R04543, EC 1.1.1.100). Catalysed by 3-oxoacyl-[acyl-carrier protein] reductase: F7308_0689, F7308_0987.
Step 27: (3R)-3-Hydroxypalmitoyl-[acyl-carrier protein] <=> trans-Hexadec-2-enoyl-[acp]. (3R)-3-Hydroxypalmitoyl-[acyl-carrier protein] <=> trans-Hexadec-2-enoyl-[acp] + H2O (R04544, EC 4.2.1.59). Catalysed by 3-hydroxyacyl-[acyl-carrier-protein] dehydratase: F7308_0680, F7308_0795.
Step 28: trans-Hexadec-2-enoyl-[acp] <=> Hexadecanoyl-[acp]. Hexadecanoyl-[acp] + NAD+ <=> trans-Hexadec-2-enoyl-[acp] + NADH + H+ (R04969, EC 1.3.1.9). Catalysed by enoyl-[acyl-carrier protein] reductase I: F7308_1102. Alternatively: Hexadecanoyl-[acp] + NADP+ <=> trans-Hexadec-2-enoyl-[acp] + NADPH + H+ (R04970, EC 1.3.1.10). Catalysed by enoyl-[acyl-carrier protein] reductase I: F7308_1102.

[De novo purine biosynthesis, PRPP + glutamine => IMP (module M00048, complete in this genome)]
Step 1: 5-Phospho-alpha-D-ribose 1-diphosphate + L-Glutamine <=> 5-Phosphoribosylamine. 5-Phosphoribosylamine + Diphosphate + L-Glutamate <=> L-Glutamine + 5-Phospho-alpha-D-ribose 1-diphosphate + H2O (R01072, EC 2.4.2.14). Catalysed by amidophosphoribosyltransferase: F7308_0505.
Step 2: 5-Phosphoribosylamine <=> 5'-Phosphoribosylglycinamide. ATP + 5-Phosphoribosylamine + Glycine <=> ADP + Orthophosphate + 5'-Phosphoribosylglycinamide (R04144, EC 6.3.4.13). Catalysed by fusion protein PurCD: F7308_0433.
Step 3: 5'-Phosphoribosylglycinamide <=> 5'-Phosphoribosyl-N-formylglycinamide. 10-Formyltetrahydrofolate + 5'-Phosphoribosylglycinamide <=> Tetrahydrofolate + 5'-Phosphoribosyl-N-formylglycinamide (R04325, EC 2.1.2.2). Catalysed by phosphoribosylglycinamide formyltransferase 1: F7308_0434. Alternatively: Formate + ATP + 5'-Phosphoribosylglycinamide <=> ADP + Orthophosphate + 5'-Phosphoribosyl-N-formylglycinamide (R06974, EC 6.3.1.21). Catalysed by phosphoribosylglycinamide formyltransferase 2: F7308_1930.
Step 4: 5'-Phosphoribosyl-N-formylglycinamide <=> 2-(Formamido)-N1-(5'-phosphoribosyl)acetamidine. ATP + 5'-Phosphoribosyl-N-formylglycinamide + L-Glutamine + H2O <=> ADP + Orthophosphate + 2-(Formamido)-N1-(5'-phosphoribosyl)acetamidine + L-Glutamate (R04463, EC 6.3.5.3). Catalysed by phosphoribosylformylglycinamidine synthase: F7308_0506.
Step 5: 2-(Formamido)-N1-(5'-phosphoribosyl)acetamidine <=> Aminoimidazole ribotide. ATP + 2-(Formamido)-N1-(5'-phosphoribosyl)acetamidine <=> ADP + Orthophosphate + Aminoimidazole ribotide (R04208, EC 6.3.3.1). Catalysed by phosphoribosylformylglycinamidine cyclo-ligase: F7308_0432.
Step 6: Aminoimidazole ribotide <=> 5-Carboxyamino-1-(5-phospho-D-ribosyl)imidazole. ATP + Aminoimidazole ribotide + HCO3- <=> ADP + Orthophosphate + 5-Carboxyamino-1-(5-phospho-D-ribosyl)imidazole (R07404, EC 6.3.4.18). Catalysed by 5-(carboxyamino)imidazole ribonucleotide synthase: F7308_0436.
Step 7: 5-Carboxyamino-1-(5-phospho-D-ribosyl)imidazole <=> 1-(5-Phospho-D-ribosyl)-5-amino-4-imidazolecarboxylate (R07405, EC 5.4.99.18). Catalysed by 5-(carboxyamino)imidazole ribonucleotide mutase: F7308_0435.
Step 8: 1-(5-Phospho-D-ribosyl)-5-amino-4-imidazolecarboxylate <=> 1-(5'-Phosphoribosyl)-5-amino-4-(N-succinocarboxamide)-imidazole. ATP + 1-(5-Phospho-D-ribosyl)-5-amino-4-imidazolecarboxylate + L-Aspartate <=> ADP + Orthophosphate + 1-(5'-Phosphoribosyl)-5-amino-4-(N-succinocarboxamide)-imidazole (R04591, EC 6.3.2.6). Catalysed by fusion protein PurCD: F7308_0433.
Step 9: 1-(5'-Phosphoribosyl)-5-amino-4-(N-succinocarboxamide)-imidazole <=> 1-(5'-Phosphoribosyl)-5-amino-4-imidazolecarboxamide. 1-(5'-Phosphoribosyl)-5-amino-4-(N-succinocarboxamide)-imidazole <=> Fumarate + 1-(5'-Phosphoribosyl)-5-amino-4-imidazolecarboxamide (R04559, EC 4.3.2.2). Catalysed by adenylosuccinate lyase: F7308_0511.
Step 10: 1-(5'-Phosphoribosyl)-5-amino-4-imidazolecarboxamide <=> 1-(5'-Phosphoribosyl)-5-formamido-4-imidazolecarboxamide. 10-Formyltetrahydrofolate + 1-(5'-Phosphoribosyl)-5-amino-4-imidazolecarboxamide <=> Tetrahydrofolate + 1-(5'-Phosphoribosyl)-5-formamido-4-imidazolecarboxamide (R04560, EC 2.1.2.3). Catalysed by phosphoribosylaminoimidazolecarboxamide formyltransferase / IMP cyclohydrolase: F7308_0170.
Step 11: 1-(5'-Phosphoribosyl)-5-formamido-4-imidazolecarboxamide <=> IMP. IMP + H2O <=> 1-(5'-Phosphoribosyl)-5-formamido-4-imidazolecarboxamide (R01127, EC 3.5.4.10). Catalysed by phosphoribosylaminoimidazolecarboxamide formyltransferase / IMP cyclohydrolase: F7308_0170.

[Citrate cycle (TCA cycle, Krebs cycle) (module M00009, complete in this genome)]
Step 1: Acetyl-CoA + Oxaloacetate <=> Citrate. Citrate + CoA <=> Acetyl-CoA + H2O + Oxaloacetate (R00351, EC 2.3.3.1). Catalysed by citrate synthase: F7308_0570.
Step 2: Citrate <=> Isocitrate. Citrate <=> cis-Aconitate + H2O (R01325, EC 4.2.1.3). Catalysed by aconitate hydratase: F7308_0597. Then: Isocitrate <=> cis-Aconitate + H2O (R01900, EC 4.2.1.3). Catalysed by aconitate hydratase: F7308_0597. Alternatively: Citrate <=> Isocitrate (R01324, EC 4.2.1.3). Catalysed by aconitate hydratase: F7308_0597.
Step 3: Isocitrate <=> 2-Oxoglutarate. Isocitrate + NADP+ <=> Oxalosuccinate + NADPH + H+ (R01899, EC 1.1.1.42). Catalysed by isocitrate dehydrogenase: Isocitrate dehydrogenase [NADP] (F7308_0837). Then: Oxalosuccinate <=> 2-Oxoglutarate + CO2 (R00268, EC 1.1.1.42). Catalysed by isocitrate dehydrogenase: Isocitrate dehydrogenase [NADP]. Alternatively: Isocitrate + NADP+ <=> 2-Oxoglutarate + CO2 + NADPH + H+ (R00267, EC 1.1.1.42). Catalysed by isocitrate dehydrogenase: Isocitrate dehydrogenase [NADP].
Step 4: 2-Oxoglutarate + Enzyme N6-(lipoyl)lysine => [Dihydrolipoyllysine-residue succinyltransferase] S-succinyldihydrolipoyllysine. 2-Oxoglutarate + Thiamin diphosphate <=> 3-Carboxy-1-hydroxypropyl-ThPP + CO2 (R00621, EC 1.2.4.2). Catalysed by 2-oxoglutarate dehydrogenase E1 component: F7308_0576. Then: 3-Carboxy-1-hydroxypropyl-ThPP + Enzyme N6-(lipoyl)lysine <=> [Dihydrolipoyllysine-residue succinyltransferase] S-succinyldihydrolipoyllysine + Thiamin diphosphate (R03316, EC 1.2.4.2). Catalysed by 2-oxoglutarate dehydrogenase E1 component: F7308_0576. Alternatively: 2-Oxoglutarate + Enzyme N6-(lipoyl)lysine <=> [Dihydrolipoyllysine-residue succinyltransferase] S-succinyldihydrolipoyllysine + CO2 (R01700, EC 1.2.4.2). Catalysed by 2-oxoglutarate dehydrogenase E1 component: F7308_0576.
Step 5: [Dihydrolipoyllysine-residue succinyltransferase] S-succinyldihydrolipoyllysine => Succinyl-CoA + Enzyme N6-(dihydrolipoyl)lysine. Succinyl-CoA + Enzyme N6-(dihydrolipoyl)lysine <=> CoA + [Dihydrolipoyllysine-residue succinyltransferase] S-succinyldihydrolipoyllysine (R02570, EC 2.3.1.61). Catalysed by 2-oxoglutarate dehydrogenase E2 component (dihydrolipoamide succinyltransferase): F7308_0577.
Step 6: Enzyme N6-(dihydrolipoyl)lysine <=> Enzyme N6-(lipoyl)lysine. Enzyme N6-(dihydrolipoyl)lysine + NAD+ <=> Enzyme N6-(lipoyl)lysine + NADH + H+ (R07618, EC 1.8.1.4). Catalysed by dihydrolipoyl dehydrogenase: F7308_0785.
Step 7: Succinyl-CoA <=> Succinate. ATP + Succinate + CoA <=> ADP + Orthophosphate + Succinyl-CoA (R00405, EC 6.2.1.5). Catalysed by succinyl-CoA synthetase alpha subunit: F7308_1747; succinyl-CoA synthetase beta subunit: F7308_1746.
Step 8: Succinate <=> Fumarate. Quinone + Succinate <=> Hydroquinone + Fumarate (R02164, EC 1.3.5.1). Catalysed by succinate dehydrogenase flavoprotein subunit: F7308_0574; succinate dehydrogenase iron-sulfur subunit: F7308_0575; succinate dehydrogenase cytochrome b subunit: F7308_0571; succinate dehydrogenase membrane anchor subunit: F7308_0573.
Step 9: Fumarate <=> (S)-Malate. (S)-Malate <=> Fumarate + H2O (R01082, EC 4.2.1.2). Catalysed by fumarate hydratase, class I: F7308_0361; fumarate hydratase, class II: F7308_0212.
Step 10: (S)-Malate <=> Oxaloacetate. (S)-Malate + NAD+ <=> Oxaloacetate + NADH + H+ (R00342, EC 1.1.1.37). Catalysed by malate dehydrogenase: F7308_1265.

[Valine/isoleucine biosynthesis, pyruvate => valine / 2-oxobutanoate => isoleucine (module M00019, complete in this genome)]
Step 1: Pyruvate <=> (S)-2-Acetolactate. (S)-2-Acetolactate + CO2 <=> 2 Pyruvate (R00226, EC 2.2.1.6). Catalysed by acetolactate synthase I/II/III large subunit: F7308_1573; acetolactate synthase I/III small subunit: F7308_1572.
Step 2: (S)-2-Acetolactate <=> 3-Hydroxy-3-methyl-2-oxobutanoic acid (R05071, EC 1.1.1.86). Catalysed by ketol-acid reductoisomerase: F7308_1856.
Step 3: 3-Hydroxy-3-methyl-2-oxobutanoic acid => (R)-2,3-Dihydroxy-3-methylbutanoate. (R)-2,3-Dihydroxy-3-methylbutanoate + NADP+ <=> 3-Hydroxy-3-methyl-2-oxobutanoic acid + NADPH + H+ (R04440, EC 1.1.1.86). Catalysed by ketol-acid reductoisomerase: F7308_1856.
Alternative to steps 2-3: (S)-2-Acetolactate => (R)-2,3-Dihydroxy-3-methylbutanoate. (R)-2,3-Dihydroxy-3-methylbutanoate + NADP+ <=> (S)-2-Acetolactate + NADPH + H+ (R04439, EC 1.1.1.86). Catalysed by ketol-acid reductoisomerase: F7308_1856.
Step 4: (R)-2,3-Dihydroxy-3-methylbutanoate <=> 3-Methyl-2-oxobutanoic acid. (R)-2,3-Dihydroxy-3-methylbutanoate <=> 3-Methyl-2-oxobutanoic acid + H2O (R04441, EC 4.2.1.9). Catalysed by dihydroxy-acid dehydratase: F7308_1574.
Step 5: 3-Methyl-2-oxobutanoic acid <=> L-Valine. L-Valine + 2-Oxoglutarate <=> 3-Methyl-2-oxobutanoic acid + L-Glutamate (R01214, EC 2.6.1.42). Catalysed by branched-chain amino acid aminotransferase: F7308_0051.
Step 6: New starting compound: 2-Oxobutanoate <=> (S)-2-Aceto-2-hydroxybutanoate. Pyruvate + 2-Oxobutanoate <=> (S)-2-Aceto-2-hydroxybutanoate + CO2 (R08648, EC 2.2.1.6). Catalysed by acetolactate synthase I/II/III large subunit: F7308_1573; acetolactate synthase I/III small subunit: F7308_1572.
Step 7: (S)-2-Aceto-2-hydroxybutanoate <=> (R)-3-Hydroxy-3-methyl-2-oxopentanoate (R05069, EC 1.1.1.86). Catalysed by ketol-acid reductoisomerase: F7308_1856.
Step 8: (R)-3-Hydroxy-3-methyl-2-oxopentanoate => (R)-2,3-Dihydroxy-3-methylpentanoate. (R)-2,3-Dihydroxy-3-methylpentanoate + NADP+ <=> (R)-3-Hydroxy-3-methyl-2-oxopentanoate + NADPH + H+ (R05068, EC 1.1.1.86). Catalysed by ketol-acid reductoisomerase: F7308_1856.
Step 9: (R)-2,3-Dihydroxy-3-methylpentanoate <=> (S)-3-Methyl-2-oxopentanoic acid. (R)-2,3-Dihydroxy-3-methylpentanoate <=> (S)-3-Methyl-2-oxopentanoic acid + H2O (R05070, EC 4.2.1.9). Catalysed by dihydroxy-acid dehydratase: F7308_1574.
Step 10: (S)-3-Methyl-2-oxopentanoic acid <=> L-Isoleucine. L-Isoleucine + 2-Oxoglutarate <=> (S)-3-Methyl-2-oxopentanoic acid + L-Glutamate (R02199, EC 2.6.1.42). Catalysed by branched-chain amino acid aminotransferase: F7308_0051.

[Histidine biosynthesis, PRPP => histidine (module M00026, complete in this genome)]
Step 1: 5-Phospho-alpha-D-ribose 1-diphosphate <=> 1-(5-Phospho-D-ribosyl)-ATP. 1-(5-Phospho-D-ribosyl)-ATP + Diphosphate <=> ATP + 5-Phospho-alpha-D-ribose 1-diphosphate (R01071, EC 2.4.2.17). Catalysed by ATP phosphoribosyltransferase: F7308_1177.
Step 2: 1-(5-Phospho-D-ribosyl)-ATP <=> Phosphoribosyl-AMP. 1-(5-Phospho-D-ribosyl)-ATP + H2O <=> Phosphoribosyl-AMP + Diphosphate (R04035, EC 3.6.1.31). Catalysed by phosphoribosyl-AMP cyclohydrolase / phosphoribosyl-ATP pyrophosphohydrolase: F7308_1184.
Step 3: Phosphoribosyl-AMP <=> 5-(5-Phospho-D-ribosylaminoformimino)-1-(5-phosphoribosyl)-imidazole-4-carboxamide. Phosphoribosyl-AMP + H2O <=> 5-(5-Phospho-D-ribosylaminoformimino)-1-(5-phosphoribosyl)-imidazole-4-carboxamide (R04037, EC 3.5.4.19). Catalysed by phosphoribosyl-AMP cyclohydrolase / phosphoribosyl-ATP pyrophosphohydrolase: F7308_1184.
Step 4: 5-(5-Phospho-D-ribosylaminoformimino)-1-(5-phosphoribosyl)-imidazole-4-carboxamide <=> N-(5'-Phospho-D-1'-ribulosylformimino)-5-amino-1-(5''-phospho-D-ribosyl)-4-imidazolecarboxamide (R04640, EC 5.3.1.16). Catalysed by phosphoribosylformimino-5-aminoimidazole carboxamide ribotide isomerase: F7308_1182.
Step 5: N-(5'-Phospho-D-1'-ribulosylformimino)-5-amino-1-(5''-phospho-D-ribosyl)-4-imidazolecarboxamide <=> D-erythro-1-(Imidazol-4-yl)glycerol 3-phosphate. N-(5'-Phospho-D-1'-ribulosylformimino)-5-amino-1-(5''-phospho-D-ribosyl)-4-imidazolecarboxamide + L-Glutamine <=> D-erythro-1-(Imidazol-4-yl)glycerol 3-phosphate + 1-(5'-Phosphoribosyl)-5-amino-4-imidazolecarboxamide + L-Glutamate (R04558, EC 4.3.2.10). Catalysed by imidazole glycerol-phosphate synthase subunit HisF: F7308_1183; imidazole glycerol-phosphate synthase subunit HisH: F7308_1181.
Step 6: D-erythro-1-(Imidazol-4-yl)glycerol 3-phosphate <=> 3-(Imidazol-4-yl)-2-oxopropyl phosphate. D-erythro-1-(Imidazol-4-yl)glycerol 3-phosphate <=> 3-(Imidazol-4-yl)-2-oxopropyl phosphate + H2O (R03457, EC 4.2.1.19). Catalysed by imidazoleglycerol-phosphate dehydratase / histidinol-phosphatase: F7308_1180.
Step 7: 3-(Imidazol-4-yl)-2-oxopropyl phosphate <=> L-Histidinol phosphate. L-Histidinol phosphate + 2-Oxoglutarate <=> 3-(Imidazol-4-yl)-2-oxopropyl phosphate + L-Glutamate (R03243, EC 2.6.1.9). Catalysed by histidinol-phosphate aminotransferase: F7308_1179.
Step 8: L-Histidinol phosphate <=> L-Histidinol. L-Histidinol phosphate + H2O <=> L-Histidinol + Orthophosphate (R03013, EC 3.1.3.15). Catalysed by imidazoleglycerol-phosphate dehydratase / histidinol-phosphatase: F7308_1180.
Step 9: L-Histidinol <=> L-Histidinal. L-Histidinol + NAD+ <=> L-Histidinal + NADH + H+ (R03012, EC 1.1.1.23). Catalysed by histidinol dehydrogenase: F7308_1178.
Step 10: L-Histidinal <=> L-Histidine. L-Histidinal + H2O + NAD+ <=> L-Histidine + NADH + H+ (R01163, EC 1.1.1.23). Catalysed by histidinol dehydrogenase: F7308_1178.

[Pimeloyl-ACP biosynthesis, BioC-BioH pathway, malonyl-ACP => pimeloyl-ACP (module M00572, complete in this genome)]
Step 1: Malonyl-[acyl-carrier protein] <=> Malonyl-[acp] methyl ester. S-Adenosyl-L-methionine + Malonyl-[acyl-carrier protein] <=> S-Adenosyl-L-homocysteine + Malonyl-[acp] methyl ester (R09543, EC 2.1.1.197). Catalysed by malonyl-CoA O-methyltransferase: F7308_0465, F7308_1315.
Step 2: Malonyl-[acp] methyl ester <=> 3-Ketoglutaryl-[acp] methyl ester. Malonyl-[acp] methyl ester + Malonyl-[acyl-carrier protein] <=> 3-Ketoglutaryl-[acp] methyl ester + CO2 + Acyl-carrier protein (R10115, EC 2.3.1.179, 2.3.1.41). Catalysed by 3-oxoacyl-[acyl-carrier-protein] synthase I: F7308_0687; 3-oxoacyl-[acyl-carrier-protein] synthase II: F7308_0690, F7308_0985.
Step 3: 3-Ketoglutaryl-[acp] methyl ester <=> 3-Hydroxyglutaryl-[acp] methyl ester. 3-Ketoglutaryl-[acp] methyl ester + NADPH + H+ <=> 3-Hydroxyglutaryl-[acp] methyl ester + NADP+ (R10116, EC 1.1.1.100). Catalysed by 3-oxoacyl-[acyl-carrier protein] reductase: F7308_0689, F7308_0987.
Step 4: 3-Hydroxyglutaryl-[acp] methyl ester <=> Enoylglutaryl-[acp] methyl ester. 3-Hydroxyglutaryl-[acp] methyl ester <=> Enoylglutaryl-[acp] methyl ester + H2O (R10117, EC 4.2.1.59). Catalysed by 3-hydroxyacyl-[acyl-carrier-protein] dehydratase: F7308_0680, F7308_0795.
Step 5: Enoylglutaryl-[acp] methyl ester <=> Glutaryl-[acp] methyl ester. Enoylglutaryl-[acp] methyl ester + NADPH + H+ <=> Glutaryl-[acp] methyl ester + NADP+ (R10118, EC 1.3.1.10). Catalysed by enoyl-[acyl-carrier protein] reductase I: F7308_1102.
Step 6: Glutaryl-[acp] methyl ester <=> 3-Ketopimeloyl-[acp] methyl ester. Glutaryl-[acp] methyl ester + Malonyl-[acyl-carrier protein] <=> 3-Ketopimeloyl-[acp] methyl ester + CO2 + Acyl-carrier protein (R10119, EC 2.3.1.179, 2.3.1.41). Catalysed by 3-oxoacyl-[acyl-carrier-protein] synthase I: F7308_0687; 3-oxoacyl-[acyl-carrier-protein] synthase II: F7308_0690, F7308_0985.
Step 7: 3-Ketopimeloyl-[acp] methyl ester <=> 3-Hydroxypimeloyl-[acp] methyl ester. 3-Ketopimeloyl-[acp] methyl ester + NADPH + H+ <=> 3-Hydroxypimeloyl-[acp] methyl ester + NADP+ (R10120, EC 1.1.1.100). Catalysed by 3-oxoacyl-[acyl-carrier protein] reductase: F7308_0689, F7308_0987.
Step 8: 3-Hydroxypimeloyl-[acp] methyl ester <=> Enoylpimeloyl-[acp] methyl ester. 3-Hydroxypimeloyl-[acp] methyl ester <=> Enoylpimeloyl-[acp] methyl ester + H2O (R10121, EC 4.2.1.59). Catalysed by 3-hydroxyacyl-[acyl-carrier-protein] dehydratase: F7308_0680, F7308_0795.
Step 9: Enoylpimeloyl-[acp] methyl ester <=> Pimeloyl-[acyl-carrier protein] methyl ester. Enoylpimeloyl-[acp] methyl ester + NADPH + H+ <=> Pimeloyl-[acyl-carrier protein] methyl ester + NADP+ (R10122, EC 1.3.1.10). Catalysed by enoyl-[acyl-carrier protein] reductase I: F7308_1102.
Step 10: Pimeloyl-[acyl-carrier protein] methyl ester <=> Pimeloyl-[acyl-carrier protein]. Pimeloyl-[acyl-carrier protein] methyl ester + H2O <=> Pimeloyl-[acyl-carrier protein] + Methanol (R09725, EC 3.1.1.85). Catalysed by pimeloyl-[acyl-carrier protein] methyl ester esterase: F7308_1320.

[Deoxyribonucleotide biosynthesis, ADP/GDP/CDP/UDP => dATP/dGTP/dCTP/dUTP (module M00053, complete in this genome)]
Step 1: ADP <=> dADP. dADP + Thioredoxin disulfide + H2O <=> Thioredoxin + ADP (R02017, EC 1.17.4.1). Catalysed by ribonucleoside-diphosphate reductase alpha chain: F7308_1264; ribonucleoside-diphosphate reductase beta chain: F7308_1262.
Step 2: dADP <=> dATP. ATP + dADP <=> ADP + dATP (R01137, EC 2.7.4.6). Catalysed by nucleoside-diphosphate kinase: F7308_0274.
Step 3: New starting compound: GDP <=> dGDP. dGDP + Thioredoxin disulfide + H2O <=> GDP + Thioredoxin (R02019, EC 1.17.4.1). Catalysed by ribonucleoside-diphosphate reductase alpha chain: F7308_1264; ribonucleoside-diphosphate reductase beta chain: F7308_1262.
Step 4: dGDP <=> dGTP. ATP + dGDP <=> ADP + dGTP (R01857, EC 2.7.4.6). Catalysed by nucleoside-diphosphate kinase: F7308_0274.
Step 5: New starting compound: CDP <=> dCDP. dCDP + Thioredoxin disulfide + H2O <=> Thioredoxin + CDP (R02024, EC 1.17.4.1). Catalysed by ribonucleoside-diphosphate reductase alpha chain: F7308_1264; ribonucleoside-diphosphate reductase beta chain: F7308_1262.
Step 6: dCDP <=> dCTP. ATP + dCDP <=> ADP + dCTP (R02326, EC 2.7.4.6). Catalysed by nucleoside-diphosphate kinase: F7308_0274.
Step 7: New starting compound: UDP <=> dUDP. dUDP + Thioredoxin disulfide + H2O <=> Thioredoxin + UDP (R02018, EC 1.17.4.1). Catalysed by ribonucleoside-diphosphate reductase alpha chain: F7308_1264; ribonucleoside-diphosphate reductase beta chain: F7308_1262.
Step 8: dUDP <=> dUTP. ATP + dUDP <=> ADP + dUTP (R02331, EC 2.7.4.6). Catalysed by nucleoside-diphosphate kinase: F7308_0274.

[Gluconeogenesis, oxaloacetate => fructose-6P (module M00003, complete in this genome)]
Step 1: Oxaloacetate <=> Phosphoenolpyruvate. ATP + Oxaloacetate <=> ADP + Phosphoenolpyruvate + CO2 (R00341, EC 4.1.1.49). Catalysed by phosphoenolpyruvate carboxykinase (ATP): F7308_1796.
Step 2: Phosphoenolpyruvate <=> 2-Phospho-D-glycerate. 2-Phospho-D-glycerate <=> Phosphoenolpyruvate + H2O (R00658, EC 4.2.1.11). Catalysed by enolase 1/2/3: F7308_1720.
Step 3: 2-Phospho-D-glycerate <=> 3-Phospho-D-glycerate (R01518, EC 5.4.2.12). Catalysed by 2,3-bisphosphoglycerate-independent phosphoglycerate mutase: F7308_1677.
Step 4: 3-Phospho-D-glycerate <=> 3-Phospho-D-glyceroyl phosphate. ATP + 3-Phospho-D-glycerate <=> ADP + 3-Phospho-D-glyceroyl phosphate (R01512, EC 2.7.2.3). Catalysed by phosphoglycerate kinase: F7308_0995.
